Cardiolipin Biosynthesis CL(18:1(11Z)/18:0/18:1(11Z)/20:4(5Z,8Z,11Z,14Z)) (SMP0069962, PW070976)

Organism: Mus musculus
Category: Metabolic
Propagated by homology from PW029380

Description:
Cardiolipin (CL) is an important component of the inner mitochondrial membrane where it constitutes about 20% of the total lipid composition. It is essential for the optimal function of numerous enzymes that are involved in mitochondrial energy metabolism (Wikipedia). Cardiolipin biosynthesis occurs mainly in the mitochondria, but there also exists an alternative synthesis route for CDP-diacylglycerol that takes place in the endoplasmic reticulum. This second route may supplement this pathway. All membrane-localized enzymes are coloured dark green in the image. First, dihydroxyacetone phosphate (or glycerone phosphate) from glycolysis is used by the cytosolic enzyme glycerol-3-phosphate dehydrogenase [NAD(+)] to synthesize sn-glycerol 3-phosphate. Second, the mitochondrial outer membrane enzyme glycerol-3-phosphate acyltransferase esterifies an acyl-group to the sn-1 position of sn-glycerol 3-phosphate to form 1-acyl-sn-glycerol 3-phosphate (lysophosphatidic acid or LPA). Third, the enzyme 1-acyl-sn-glycerol-3-phosphate acyltransferase converts LPA into phosphatidic acid (PA or 1,2-diacyl-sn-glycerol 3-phosphate) by esterifying an acyl-group to the sn-2 position of the glycerol backbone. PA is then transferred to the inner mitochondrial membrane to continue cardiolipin synthesis. Fourth, magnesium-dependent phosphatidate cytidylyltransferase catalyzes the conversion of PA into CDP-diacylglycerol. Fifth, CDP-diacylglycerol--glycerol-3-phosphate 3-phosphatidyltransferase synthesizes phosphatidylglycerophosphate (PGP). Sixth, phosphatidylglycerophosphatase and protein-tyrosine phosphatase dephosphorylates PGP to form phosphatidylglycerol (PG). Last, cardiolipin synthase catalyzes the synthesis of cardiolipin by transferring a phosphatidyl group from a second CDP-diacylglycerol to PG. It requires a divalent metal cation cofactor.

Steps:
1. NADH + Dihydroxyacetone phosphate + Hydrogen Ion => NAD + Glycerol 3-phosphate; catalysed by Glycerol-3-phosphate dehydrogenase [NAD(+)], cytoplasmic (Gpd1)
2. Glycerol 3-phosphate + cis-Vaccenoyl-CoA => Coenzyme A + LPA(18:1(11Z)/0:0); catalysed by Glycerol-3-phosphate acyltransferase 1, mitochondrial (Gpam)
3. Stearoyl-CoA + LPA(18:1(11Z)/0:0) => Coenzyme A + PA(18:1(11Z)/18:0); catalysed by 1-acyl-sn-glycerol-3-phosphate acyltransferase epsilon (Agpat5)
4. Transport: PA(18:1(11Z)/18:0) [Mitochondrial Outer Membrane] => PA(18:1(11Z)/18:0) [Mitochondrial Inner Membrane]
5. Cytidine triphosphate + PA(18:1(11Z)/18:0) => CDP-DG(18:1(11Z)/18:0) + Pyrophosphate; catalysed by Phosphatidate cytidylyltransferase 2 (Cds2); EC 2.7.7.41
6. CDP-DG(18:1(11Z)/18:0) + Glycerol 3-phosphate => Cytidine monophosphate + PGP(18:1(11Z)/18:0); catalysed by CDP-diacylglycerol--glycerol-3-phosphate 3-phosphatidyltransferase, mitochondrial (Pgs1); EC 2.7.8.5
7. Water + PGP(18:1(11Z)/18:0) => Phosphate + PG(18:1(11Z)/18:0); catalysed by Phosphatidylglycerophosphatase and protein-tyrosine phosphatase 1 (Ptpmt1)
8. CDP-DG(18:1(11Z)/20:4(5Z,8Z,11Z,14Z)) + PG(18:1(11Z)/18:0) => Cytidine monophosphate + CL(18:1(11Z)/18:0/18:1(11Z)/20:4(5Z,8Z,11Z,14Z)); catalysed by Cardiolipin synthase (CMP-forming) (Crls1)

Linked pathways:
Glycolysis via Dihydroxyacetone phosphate

Proteins:
Glycerol-3-phosphate acyltransferase 1, mitochondrial (Gpam, Q61586); Phosphatidylglycerophosphatase and protein-tyrosine phosphatase 1 (Ptpmt1, Q66GT5); CDP-diacylglycerol--glycerol-3-phosphate 3-phosphatidyltransferase, mitochondrial (Pgs1, Q8BHF7); Phosphatidate cytidylyltransferase 2 (Cds2, Q99L43); 1-acyl-sn-glycerol-3-phosphate acyltransferase epsilon (Agpat5, Q9D1E8); Cardiolipin synthase (CMP-forming) (Crls1, Q80ZM8); Glycerol-3-phosphate dehydrogenase [NAD(+)], cytoplasmic (Gpd1, P13707)

Metabolites:
CDP-DG(18:1(11Z)/18:0); CDP-DG(18:1(11Z)/20:4(5Z,8Z,11Z,14Z)); CL(18:1(11Z)/18:0/18:1(11Z)/20:4(5Z,8Z,11Z,14Z)); Coenzyme A; Cytidine monophosphate; Cytidine triphosphate; Dihydroxyacetone phosphate; Glycerol 3-phosphate; Hydrogen Ion; LPA(18:1(11Z)/0:0); NAD; NADH; PA(18:1(11Z)/18:0); PG(18:1(11Z)/18:0); PGP(18:1(11Z)/18:0); Phosphate; Pyrophosphate; Stearoyl-CoA; Water; cis-Vaccenoyl-CoA

References:
PMID 22409430